One subsystem of Model Exported from COBRA Toolbox (hongzhonglu/yeast_GEM_multi_omics_analysis), a genome-scale metabolic model of Saccharomyces cerevisiae S288C: 70 reactions and 41 genes.

reaction | equation | compartment | EC | gene rule | PMID
adenosine monophosphate deaminase | AMP + H+ + H2O => ammonium + IMP | cytoplasm | - | AMD1 | -
adenylosuccinate synthase | GTP + IMP + L-aspartate => adenylo-succinate + GDP + 2 H+ + phosphate | cytoplasm | - | ADE12 | -
adenylosuccinate lyase | adenylo-succinate <=> AMP + fumarate | cytoplasm | - | ADE13 | -
IMP dehydrogenase | H2O + IMP + NAD => H+ + NADH + xanthosine-5-phosphate | cytoplasm | - | IMD2 or IMD3 or IMD4 | -
GMP synthase | ATP + H2O + L-glutamine + xanthosine-5-phosphate => AMP + diphosphate + GMP + 2 H+ + L-glutamate | cytoplasm | - | GUA1 | -
guanylate kinase | ATP + GMP => ADP + GDP | cytoplasm | - | GUK1 | -
5'-nucleotidase (GMP) | GMP + H2O => guanosine + phosphate | cytoplasm | - | PHM8 | -
guanosine kinase | ATP + guanosine => ADP + GMP + H+ | cytoplasm | - | - | -
5'-nucleotidase (XMP) | H2O + xanthosine-5-phosphate => phosphate + xanthosine | cytoplasm | - | - | -
inosine monophosphate cyclohydrolase | phosphoribosyl-formamido-carboxamide <=> H2O + IMP | cytoplasm | - | ADE16 or ADE17 | -
adenylate cyclase | ATP => 3',5'-cyclic AMP + diphosphate | cytoplasm | - | CYR1 | -
adenylate kinase | AMP + ATP => 2 ADP | cytoplasm | - | FAP7 or ADK1 | -
ATP adenylyltransferase | ADP + GTP + H+ => P1-(5'-adenosyl),P4-(5'-guanosyl) tetraphosphate + phosphate | cytoplasm | - | APA1 | -
ATP adenylyltransferase | GDP + GTP + H+ => P(1),P(4)-bis(5'-guanosyl) tetraphosphate + phosphate | cytoplasm | - | APA1 | -
deoxyadenosine deaminase | 2'-deoxyadenosine + H+ + H2O => 2'-deoxyinosine + ammonium | cytoplasm | - | AAH1 | -
nucleoside diphosphatase | ADP + H2O => AMP + H+ + phosphate | cytoplasm | - | YND1 | -
nucleoside diphosphatase | GDP + H2O => GMP + H+ + phosphate | cytoplasm | - | YND1 | -
nucleoside diphosphate kinase | ATP + GDP => ADP + GTP | cytoplasm | - | YNK1 | -
nucleoside triphosphatase | GTP + H2O => GDP + H+ + phosphate | cytoplasm | - | FUN12 or DNM1 or YND1 | -
phosphoribosylpyrophosphate amidotransferase | H2O + L-glutamine + PRPP => 5-phosphoribosylamine + diphosphate + L-glutamate | cytoplasm | - | ADE4 | -
phosphoribosylglycinamidine synthetase | 5-phosphoribosylamine + ATP + L-glycine => 5-phospho-ribosyl-glycineamide + ADP + H+ + phosphate | cytoplasm | - | ADE57 | -
glycinamide ribotide transformylase | 10-formyl-THF + 5-phospho-ribosyl-glycineamide => 5'-phosphoribosyl-N-formylglycineamide + H+ + THF | cytoplasm | - | ADE8 | -
5'-phosphoribosylformyl glycinamidine synthetase | 5'-phosphoribosyl-N-formylglycineamide + ATP + H2O + L-glutamine => 5'-phosphoribosyl-N-formylglycineamidine + ADP + H+ + L-glutamate + phosphate | cytoplasm | - | ADE6 | -
phopshoribosylaminoimidazole synthetase | 5'-phosphoribosyl-N-formylglycineamidine + ATP => 5'-phosphoribosyl-5-aminoimidazole + ADP + H+ + phosphate | cytoplasm | - | ADE57 | -
phosphoribosylaminoimidazole-carboxylase | 5'-phosphoribosyl-5-aminoimidazole + carbon dioxide => H+ + phosphoribosyl-carboxy-aminoimidazole | cytoplasm | - | ADE2 | -
phosphoribosyl amino imidazolesuccinocarbozamide synthetase | ATP + L-aspartate + phosphoribosyl-carboxy-aminoimidazole => 5'-phosphoribosyl-4-(N-succinocarboxamide)-5-aminoimidazole + ADP + 2 H+ + phosphate | cytoplasm | - | ADE1 | -
adenylosuccinate lyase (AICAR) | 5'-phosphoribosyl-4-(N-succinocarboxamide)-5-aminoimidazole => AICAR + fumarate | cytoplasm | - | ADE13 | -
phosphoribosylaminoimidazolecarboxamide formyltransferase | 10-formyl-THF + AICAR <=> phosphoribosyl-formamido-carboxamide + THF | cytoplasm | - | ADE16 or ADE17 | -
ribonucleoside-triphosphate reductase (ATP) | ATP + H+ + TRX1 => dATP + H2O + TRX1 disulphide | cytoplasm | - | TRX2 | -
dATP deamination | dATP + H+ + H2O => ammonium + dITP | cytoplasm | - | - | -
nucleoside diphosphate kinase | ATP + dIDP <=> ADP + dITP | cytoplasm | - | YNK1 | -
Inosine triphosphate pyrophosphatase (ITPase) (Inosine triphosphatase) (EC 3.6.1.9) (Hydroxylaminopurine sensitivity protein 1) (Non-canonical purine NTP pyrophosphatase) (Non-standard purine NTP pyrophosphatase) (Nucleoside-triphosphate diphosphatase) (Nucleoside-triphosphate pyrophosphatase) (NTPase) | dATP + H2O => dAMP + diphosphate + H+ | cytoplasm | - | HAM1 | -
deoxyadenylate kinase | ATP + dAMP <=> ADP + dADP | cytoplasm | - | FAP7 | -
nucleoside diphosphate kinase | ATP + dADP => ADP + dATP | cytoplasm | - | YNK1 | -
Endopolyphosphatase (EC 3.6.1.10) (Deoxyadenosine triphosphate phosphohydrolase) (dATP phosphohydrolase) (EC 3.6.1.-) (Exopolyphosphatase) (EC 3.6.1.11) (Phosphate metabolism protein 5) | dATP + H2O => dADP + H+ + phosphate | cytoplasm | - | PPN1 | -
dADP deamination | dADP + H+ + H2O => ammonium + dIDP | cytoplasm | - | - | -
ribonucleoside-triphosphate reductase (GTP) | GTP + H+ + TRX1 => dGTP + H2O + TRX1 disulphide | cytoplasm | - | TRX2 | -
nucleoside-triphosphatase (dGTP) | dGTP + H2O => dGDP + H+ + phosphate | cytoplasm | - | - | -
deoxyguanylate kinase (dGMP:ATP) | ATP + dGMP <=> ADP + dGDP | cytoplasm | - | GUK1 | -
nucleoside diphosphate kinase | ATP + dGDP => ADP + dGTP | cytoplasm | - | YNK1 | -
2'-Deoxyguanosine 5'-triphosphate diphosphohydrolase | dGTP + H2O => dGMP + diphosphate + H+ | cytoplasm | - | HAM1 | -
nucleoside-diphosphatase (dGDP) | dGDP + H2O => dGMP + H+ + phosphate | cytoplasm | - | - | -
ribonucleotide reductase | ADP + H+ + TRX1 => dADP + H2O + TRX1 disulphide | cytoplasm | - | RNR1 or RNR4 or RNR3 or RNR2 | -
ribonucleotide reductase | ADP + H+ + TRX1 => dADP + H2O + TRX1 disulphide | cytoplasm | - | RNR1 or RNR4 or RNR3 or RNR2 | -
ribonucleotide reductase | GDP + H+ + TRX1 => dGDP + H2O + TRX1 disulphide | cytoplasm | - | RNR1 or RNR4 or RNR3 or RNR2 | -
ribonucleotide reductase | GDP + H+ + TRX1 => dGDP + H2O + TRX1 disulphide | cytoplasm | - | RNR1 or RNR4 or RNR3 or RNR2 | -
5'-nucleotidase (AMP) | AMP + H2O => adenosine + phosphate | cytoplasm | - | - | -
adenosine deaminase | adenosine + H+ + H2O => ammonium + inosine | cytoplasm | - | AAH1 | -
insosine kinase | ATP + inosine => ADP + H+ + IMP | cytoplasm | - | - | -
adenosine kinase | adenosine + ATP => ADP + AMP + H+ | cytoplasm | - | ADO1 | -
adenosine phosphorylase | adenosine + phosphate <=> adenine + alpha-D-ribose 1-phosphate(2-) | cytoplasm | - | PNP1 | -
adenine deaminase | adenine + H+ + H2O => ammonium + hypoxanthine | cytoplasm | - | AAH1 | -
adenine phosphoribosyltransferase | adenine + PRPP => AMP + diphosphate | cytoplasm | - | APT2 or APT1 | -
ATP deamination | ATP + H+ + H2O => ammonium + ITP | cytoplasm | - | - | -
nucleoside triphosphatase | H2O + ITP => H+ + IDP + phosphate | cytoplasm | - | YND1 | -
nucleoside diphosphatase | H2O + IDP => H+ + IMP + phosphate | cytoplasm | - | YND1 | -
nucleoside diphosphate kinase | ATP + IDP => ADP + ITP | cytoplasm | - | YNK1 | -
ADP deamination | ADP + H+ + H2O => ammonium + IDP | cytoplasm | - | - | -
ADP-ribose 1''-phosphate phosphatase (EC 3.1.3.84) (EC 3.2.2.-) ([Protein ADP-ribosylglutamate] hydrolase) | H2O + ADP-D-ribose 1''-phosphate <=> phosphate + ADP-ribose | cytoplasm | - | POA1 or PDL32 | -
ADP-ribose pyrophosphatase (EC 3.6.1.13) (ADP-ribose diphosphatase) (ADP-ribose phosphohydrolase) (Adenosine diphosphoribose pyrophosphatase) (ADPR-PPase) | H2O + ADP-ribose <=> AMP + 2 H+ + D-ribofuranose 5-phosphate | cytoplasm | - | YSA1 | -
nucleoside-triphosphate diphosphohydrolase | H2O + ribonucleoside 5'-triphosphate => diphosphate + H+ + ribonucleoside 5'-phosphate | cytoplasm | - | HAM1 | -
dTTP diphosphohydrolase | dTTP + H2O => diphosphate + dTMP + H+ | cytoplasm | - | HAM1 | -
Inosine triphosphate pyrophosphatase (ITPase) (Inosine triphosphatase) (EC 3.6.1.9) (Hydroxylaminopurine sensitivity protein 1) (Non-canonical purine NTP pyrophosphatase) (Non-standard purine NTP pyrophosphatase) (Nucleoside-triphosphate diphosphatase) (Nucleoside-triphosphate pyrophosphatase) (NTPase) | H2O + 2'-deoxyribonucleoside 5'-triphosphate <=> diphosphate + H+ + 2'-deoxyribonucleoside 5'-phosphate | cytoplasm | - | HAM1 | -
Polyphosphate phosphohydrolase | H2O + polyphosphate <=> H+ + 2 phosphate | cytoplasm | - | PPX1 or PPN1 | -
alkaline phosphatase | H2O + guanosine 2'-monophosphate => guanosine + phosphate | cytoplasm | - | - | -
Guanosine 3'-phosphate phosphohydrolase | H2O + 3'-GMP => guanosine + phosphate | cytoplasm | - | - | -
adenosine 3'-phosphate phosphohydrolase | H2O + 3'-AMP => adenosine + phosphate | cytoplasm | - | - | -
Triphosphate phosphohydrolase | H2O + triphosphate => diphosphate + phosphate | cytoplasm | - | PPX1 or PPN1 | -
alkaline phosphatase | adenosine 2'-phosphate + H2O => adenosine + phosphate | cytoplasm | - | - | -
guanylate cyclase | GTP => 3',5'-cyclic GMP + diphosphate | cytoplasm | - | CYR1 | -

Genes: ADE6, AAH1, APT2, APT1, ADO1, AMD1, CYR1, FAP7, ADK1, ADE13, ADE12, APA1, GUK1, ADE8, GUA1, IMD2, IMD3, IMD4, ADE16, ADE17, YND1, YNK1, FUN12, DNM1, ADE57, ADE1, ADE2, ADE4, TRX2, RNR1, RNR4, RNR3, RNR2, PHM8, POA1, PDL32, YSA1, HAM1, PPX1, PPN1, PNP1

Subsystem: Purine metabolism